iYL1228 strain model KP7362: Inositol Metabolism
Organism: Klebsiella pneumoniae strain KP7362
6 reactions and 7 genes.

1. Inositol 2-dehydrogenase, EC 1.1.1.18
   Myo-Inositol + NAD+ → 2-Inosose + H+ + NADH  (cytosol)
   Genes: KPN_00507 or KPN_04675

2. 2-Inosose dehydratase, EC 4.2.1.44
   2-Inosose → D-2,3-Diketo 4-deoxy-epi-inositol + H2O  (cytosol)
   Genes: KPN_04677

3. D-2,3-Diketo 4-deoxy-epi-inositol dehydratase, EC 3.7.1
   D-2,3-Diketo 4-deoxy-epi-inositol + H2O → 2-Deoxy-5-keto-D-gluconic acid + H+  (cytosol)
   Genes: KPN_04671 and KPN_04674

4. 2-Deoxy-5-Keto-D-gluconate kinase, EC 2.7.1.92
   ATP C10H12N5O13P3 + 2-Deoxy-5-keto-D-gluconic acid → ADP C10H12N5O10P2 + 2-Deoxy-5-keto-D-gluconic acid 6-phosphate + H+  (cytosol)
   Genes: KPN_04673

5. 2-Deoxy-5-keto-D-gluconate 6-phosphate aldolase, EC 4.1.2.29
   2-Deoxy-5-keto-D-gluconic acid 6-phosphate → Dihydroxyacetone phosphate + Malonate semialdehyde  (cytosol)

6. Methylmalonate-semialdehyde dehydrogenase (malonic semialdehyde), EC 1.2.1, 1.2.1.18, 1.2.1.27
   CoA + Malonate semialdehyde + NAD+ → Acetyl-CoA + CO2 + NADH  (cytosol)
   Genes: KPN_04670